2676754.3 (emmamglass/bacterialvaginosis_interactions): Propanoate metabolism
Organism: Bifidobacteriaceae bacterium NR002
4 reactions and 4 genes.
The model file names no subsystems; reactions are grouped by the subsystem or pathway that their identifiers have in BiGG, VMH, KEGG or MetaCyc, so a group may be only a fragment of its pathway.
Identifiers like gva:HMPREF0424_0663 are KEGG genes, often of other species, which seem to stand in for this genome's matching genes.

reaction | equation | compartment | EC | gene rule | PMID
rxn00741_c: 2-Hydroxybutyrate:NAD+ oxidoreductase | 2-Hydroxybutyrate + NAD <=> 2-Oxobutyrate + NADH + H+ | cytosol | 1.1.1.27 | gva:HMPREF0424_0663 | -
rxn35425_c: 2-Oxobutanoate formate lyase | CoA + 2-Oxobutyrate <=> Formate + Propionyl-CoA | cytosol | 2.3.1.-, 2.3.1.54 | gvg:HMPREF0421_20633 | -
rxn28107_c: PTAALT-RXN | Phosphate + Propionyl-CoA <=> Propionyl phosphate + CoA | cytosol | 2.3.1.-, 2.3.1.222, 2.3.1.8 | gva:HMPREF0424_0624 | -
rxn28091_c: ATP:propanoate phosphotransferase | Propionate + ATP <=> ADP + Propionyl phosphate | cytosol | 2.7.2.1, 2.7.2.15 | gva:HMPREF0424_0623 | -